One subsystem of AGORA 1.03 Clostridium methylpentosum R2, DSM 5476, a genome-scale metabolic model of Clostridium methylpentosum R2, DSM 5476: 11 reactions and 10 genes.

1. adenylsuccinate lyase, EC 4.3.2.2
   N6-(1,2-Dicarboxyethyl)-AMP ⇌ AMP + Fumarate  (cytosol)
   Genes: 537013.3.peg.1120

2. adenylosuccinate lyase, EC 4.3.2.2
   (S)-2-[5-Amino-1-(5-phospho-D-ribosyl)imidazole-4-carboxamido]succinate ⇌ 5-Amino-1-(5-Phospho-D-ribosyl)imidazole-4-carboxamide + Fumarate  (cytosol)
   Genes: 537013.3.peg.1120

3. Phosphoribosylaminoimidazolecarboxamide Formyltransferase, EC 2.1.2.3
   10-Formyltetrahydrofolate + 5-Amino-1-(5-Phospho-D-ribosyl)imidazole-4-carboxamide ⇌ 5-Formamido-1-(5-phospho-D-ribosyl)imidazole-4-carboxamide + 5,6,7,8-Tetrahydrofolate  (cytosol)
   Genes: 537013.3.peg.28

4. IMP Cyclohydrolase, EC 2.1.2.3, 3.5.4.10
   H2O + IMP ⇌ 5-Formamido-1-(5-phospho-D-ribosyl)imidazole-4-carboxamide  (cytosol)
   Genes: 537013.3.peg.29

5. Glutamine Phosphoribosyldiphosphate Amidotransferase, EC 2.4.2.14
   L-glutamine + H2O + 5-Phospho-alpha-D-ribose 1-diphosphate → L-glutamate(1-) + Diphosphate + 5-Phospho-beta-D-ribosylamine  (cytosol)
   Genes: 537013.3.peg.32

6. phosphoribosylglycinamide synthetase
   ATP + Glycine + 5-Phospho-beta-D-ribosylamine → ADP + N1-(5-Phospho-D-ribosyl)glycinamide + H+ + phosphate  (cytosol)
   Genes: 537013.3.peg.27

7. phosphoribosylglycinamide formyltransferase, irreversible
   10-Formyltetrahydrofolate + N1-(5-Phospho-D-ribosyl)glycinamide → N2-Formyl-N1-(5-phospho-D-ribosyl)glycinamide + H+ + 5,6,7,8-Tetrahydrofolate  (cytosol)
   Genes: 537013.3.peg.30

8. Phosphoribosylformylglycinamidine Synthase, EC 6.3.5.3
   ATP + N2-Formyl-N1-(5-phospho-D-ribosyl)glycinamide + L-glutamine + H2O → ADP + 2-(Formamido)-N1-(5-phospho-D-ribosyl)acetamidine + L-glutamate(1-) + H+ + phosphate  (cytosol)
   Genes: 537013.3.peg.1687

9. phosphoribosylaminoimidazole synthase, EC 6.3.3.1
   ATP + 2-(Formamido)-N1-(5-phospho-D-ribosyl)acetamidine → ADP + 5-amino-1-(5-phospho-D-ribosyl)imidazole + 2 H+ + phosphate  (cytosol)
   Genes: 537013.3.peg.31

10. Phosphoribosylaminoimidazole carboxylase
   5-amino-1-(5-phospho-D-ribosyl)imidazole + ATP + Bicarbonate → 5-amino-1-(5-phospho-D-ribosyl)imidazole-4-carboxylate + ADP + H+ + phosphate  (cytosol)
   Genes: 537013.3.peg.34

11. phosphoribosylaminoimidazolesuccinocarboxamide synthase, EC 6.3.2.6
   5-amino-1-(5-phospho-D-ribosyl)imidazole-4-carboxylate + L-aspartate(1-) + ATP → (S)-2-[5-Amino-1-(5-phospho-D-ribosyl)imidazole-4-carboxamido]succinate + ADP + H+ + phosphate  (cytosol)
   Genes: 537013.3.peg.33

Genes: 537013.3.peg.1120, 537013.3.peg.28, 537013.3.peg.34, 537013.3.peg.30, 537013.3.peg.32, 537013.3.peg.29, 537013.3.peg.27, 537013.3.peg.31, 537013.3.peg.33, 537013.3.peg.1687

Subsystem: Purine synthesis